# Tyrosine metabolism - Streptomyces noursei NK660
KEGG pathway salu00350
Organism: Streptomyces noursei NK660 (Prokaryotes > Bacteria > Actinomycetota > Streptomyces)
Projected from a reference pathway through KEGG orthologs, so not all of it need apply to this organism.
Class: Metabolism > Amino acid metabolism

## Tyrosine degradation, tyrosine => homogentisate (module M00044, partly present)
1. L-Tyrosine <=> 3-(4-Hydroxyphenyl)pyruvate. L-Tyrosine + 2-Oxoglutarate <=> 3-(4-Hydroxyphenyl)pyruvate + L-Glutamate (R00734, EC 2.6.1.1, 2.6.1.9). Catalysed by aspartate aminotransferase: DC74_7472, DC74_3840; histidinol-phosphate aminotransferase: DC74_2533, DC74_4272.
2. 3-(4-Hydroxyphenyl)pyruvate => Homogentisate. 3-(4-Hydroxyphenyl)pyruvate + Oxygen <=> Homogentisate + CO2 (R02521, EC 1.13.11.27). Catalysed by 4-hydroxyphenylpyruvate dioxygenase: DC74_3369.
3. Homogentisate => 4-Maleylacetoacetate. Homogentisate + Oxygen <=> 4-Maleylacetoacetate (R02519, EC 1.13.11.5). Catalysed by homogentisate 1,2-dioxygenase: DC74_2196.
4. 4-Maleylacetoacetate => 4-Fumarylacetoacetate. Reaction R03181. No gene is listed for this step.
5. 4-Fumarylacetoacetate => Acetoacetate + Fumarate. Acetoacetate + Fumarate <=> 4-Fumarylacetoacetate + H2O (R01364, EC 3.7.1.2). Catalysed by fumarylacetoacetase: DC74_3872.

## Further reactions
* 5-Carboxymethyl-2-hydroxymuconate <=> 5-Carboxy-2-oxohept-3-enedioate (R04379, EC 5.3.3.10). Catalysed by 5-carboxymethyl-2-hydroxymuconate isomerase: DC74_7837, DC74_569.
* 3,4-Dihydroxy-L-phenylalanine => Dopamine. 3,4-Dihydroxy-L-phenylalanine <=> Dopamine + CO2 (R02080, EC 4.1.1.28). Catalysed by aromatic-L-amino-acid/L-tryptophan decarboxylase: DC74_159, DC74_1848.
* L-Tyrosine <=> Phenol. L-Tyrosine + H2O <=> Phenol + Pyruvate + Ammonia (R00728, EC 4.1.99.2). Catalysed by tyrosine phenol-lyase: DC74_716.
* L-Tyrosine => Tyramine. L-Tyrosine <=> Tyramine + CO2 (R00736, EC 4.1.1.28). Catalysed by aromatic-L-amino-acid/L-tryptophan decarboxylase: DC74_159, DC74_1848.
* Maleylpyruvate <=> 3-Fumarylpyruvate (R03868, EC 5.2.1.4). Catalysed by maleylpyruvate isomerase: DC74_2436, DC74_847, DC74_7473.
* 4-Hydroxyphenylacetaldehyde => 4-Hydroxyphenylethanol. 4-Hydroxyphenylethanol + NAD+ <=> 4-Hydroxyphenylacetaldehyde + NADH + H+ (R04304, EC 1.1.1.90). Catalysed by aryl-alcohol dehydrogenase: DC74_349, DC74_624.
* Succinate semialdehyde => Succinate. Succinate semialdehyde + NAD+ + H2O <=> Succinate + NADH + H+ (R00713, EC 1.2.1.16). Catalysed by succinate-semialdehyde dehydrogenase / glutarate-semialdehyde dehydrogenase: DC74_6832, DC74_4886.
* Succinate semialdehyde => Succinate. Succinate semialdehyde + NADP+ + H2O <=> Succinate + NADPH + H+ (R00714, EC 1.2.1.16, 1.2.1.79). Catalysed by succinate-semialdehyde dehydrogenase / glutarate-semialdehyde dehydrogenase: DC74_6832, DC74_4886.
* 3,4-Dihydroxyphenylethyleneglycol <=> 3,4-Dihydroxymandelaldehyde. 3,4-Dihydroxyphenylethyleneglycol + NAD+ <=> 3,4-Dihydroxymandelaldehyde + NADH + H+ (R04880, EC 1.1.1.1). Catalysed by S-(hydroxymethyl)glutathione dehydrogenase / alcohol dehydrogenase: DC74_2784, DC74_2193; alcohol dehydrogenase, propanol-preferring: DC74_409, DC74_7485.
